Pathway: Sulfur relay system - Betaproteobacteria bacterium UKL13-2
KEGG pathway beb04122
Organism: Betaproteobacteria bacterium UKL13-2 (Prokaryotes > Bacteria > Betaproteobacteria > unclassified Betaproteobacteria)
Genes are placed on KEGG's reference pathway by orthology. The organism may not use every step.
Class: Genetic Information Processing > Folding, sorting and degradation

## Interactions and regulation (reference wiring, genes placed by orthology)
- Key: -> activation, -| inhibition, => induced expression, =| repressed expression, --- binding, -+- dissociation, ..> indirect effect, -/- lost interaction, ... state change.
- AEM42_13530 [iscS] -> AEM42_15370 [TST]
- AEM42_13530 [iscS] -> AEM42_08060 [tusA]
- AEM42_07725 [moaD] --- AEM42_03145 [moeB]
- AEM42_07725 [moaD] -> AEM42_07730 [MOCS2B]
- AEM42_13530 [iscS] -> AEM42_03145 [moeB]

## Genes
- AEM42_13530: cysteine desulfurase [K04487; EC 2.8.1.7]
- AEM42_15370: 3-mercaptopyruvate sulfurtransferase [K01011; EC 2.8.1.1, 2.8.1.2]
- AEM42_08060: hypothetical protein [K04085; EC 2.8.1.-]
- mnmA (AEM42_05155): tRNA 2-thiouridylase [K00566; EC 2.8.1.13]
- AEM42_07730: molybdenum cofactor biosynthesis protein MoaE [K03635; EC 2.8.1.12]
- AEM42_08995: hypothetical protein [K03639; EC 4.1.99.22]
- AEM42_07725: hypothetical protein [K03636]
- AEM42_03145: molybdopterin biosynthesis protein MoeB [K21029; EC 2.7.7.80]
- moaC (AEM42_08050): molybdenum cofactor biosynthesis protein MoaC [K03637; EC 4.6.1.17]
- mogA (AEM42_11665): molybdenum cofactor biosynthesis protein MogA [K03831; EC 2.7.7.75]
- AEM42_01220: thiamine biosynthesis protein ThiS [K03154]
